Reactions with no subsystem in Enterocloster clostridioformis (part 2 of 2)
Subsystem of 1531.0 (lanl/friendlyNets), a genome-scale metabolic model of Enterocloster clostridioformis. It holds 241 reactions and 238 genes.

114. fatty-acid--CoA ligase (octadecenoate)
   ATP + CoA + octadecenoate => Octadecenoyl-CoA + PPi + AMP  (cytosol)
   Genes: QIX91732.1 or QIX93370.1 or QIX92020.1 or QIX92637.1

115. 1-tetradecanoyl-sn-glycerol 3-phosphate O-acyltransferase (n-C14:0), EC 2.3.1.51
   Myristoyl-ACP + 1-tetradecanoyl-sn-glycerol 3-phosphate + H+ => ACP + 1,2-ditetradecanoyl-sn-glycerol 3-phosphate  (cytosol)
   Genes: QIX92014.1 or QIX91676.1

116. CDP-diacylglycerol synthetase (n-C14:0), EC 2.7.7.41
   CTP + 1,2-ditetradecanoyl-sn-glycerol 3-phosphate => PPi + H+ + CDP-1,2-ditetradecanoylglycerol  (cytosol)
   Genes: QIX89628.1

117. isohexadecanoyl-phosphatidate cytidylyltransferase, EC 2.7.7.41
   1,2-diisohexadecanoyl-sn-glycerol 3-phosphate + CTP => PPi + H+ + CDP-1,2-diisohexadecanoylglycerol  (cytosol)
   Genes: QIX89628.1

118. 12-methyl-3-hydroxy-tetra-decanoyl-ACP hydro-lyase, EC 4.2.1.0
   12-methyl-3-hydroxy-tetra-decanoyl-ACP <=> 12-methyl-trans-tetra-dec-2-enoyl-ACP + H2O  (cytosol)
   Genes: QIX92092.1

119. Lactose galactohydrolase, EC 3.2.1.108, 3.2.1.23
   LACT + H2O <=> D-Glucose + Galactose  (cytosol)
   Genes: QIX92040.1 or QIX90509.1 or QIX93296.1 or QIX90575.1 or QIX89904.1 or QIX92035.1

120. D-glucose aldose-ketose-isomerase, EC 5.3.1.5
   D-Glucose <=> D-Fructose  (cytosol)
   Genes: QIX90256.1

121. ATP:D-fructose 6-phosphotransferase, EC 2.7.1.1, 2.7.1.4
   D-Fructose + ATP => ADP + H+ + D-fructose-6-phosphate  (cytosol)
   Genes: QIX92794.1 or QIX89431.1

122. D-mannose-6-phosphate aldose-ketose-isomerase, EC 5.3.1.8
   D-mannose-6-phosphate <=> D-fructose-6-phosphate  (cytosol)
   Genes: QIX93059.1 or QIX93261.1

123. D-glucose-6-phosphate aldose-ketose-isomerase, EC 5.3.1.9
   D-glucose-6-phosphate <=> D-fructose-6-phosphate  (cytosol)
   Genes: QIX92234.1

124. Amylomaltase (maltohexaose), EC 2.4.1.25
   Maltose + Maltohexaose <=> Maltoheptaose + D-Glucose  (cytosol)
   Genes: QIX93639.1 or QIX92984.1 or QIX92618.1

125. CDP-diacylglycerol synthetase (n-C14:1), EC 2.7.7.41
   1,2-ditetradec-7-enoyl-sn-glycerol 3-phosphate + CTP => CDP-1,2-ditetradec-7-enoylglycerol + PPi + H+  (cytosol)
   Genes: QIX89628.1

126. NADH dehydrogenase (menaquinone-8 & 0 protons), EC 1.6.5.3
   Menaquinone 8 + NADH + H+ => Menaquinol 8 + NAD  (cytosol)
   Genes: QIX92133.1

127. 7-methyl-3-hydroxy-octanoyl-ACP hydro-lyase, EC 4.2.1.0
   7-methyl-3-hydroxy-octanoyl-ACP <=> 7-methyl-trans-oct-2-enoyl-ACP + H2O  (cytosol)
   Genes: QIX92092.1

128. NAD kinase (dTTP), EC 2.7.1.23
   TTP + NAD => dTDP + NADP + H+  (cytosol)
   Genes: QIX93234.1

129. methionyl aminopeptidase
   gly-pro-L + H2O => Glycine + L-Proline  (cytosol)
   Genes: QIX92454.1 or QIX90183.1 or QIX90183.1 or QIX91310.1

130. FACOAL150(anteiso), EC 6.2.1.3
   fa4 + ATP + CoA => fa4coa + PPi + AMP  (cytosol)
   Genes: QIX91732.1 or QIX93370.1 or QIX92020.1 or QIX92637.1

131. isotetradecanoyl-phosphatidate cytidylyltransferase, EC 2.7.7.41
   1,2-diisotetradecanoyl-sn-glycerol 3-phosphate + CTP => PPi + H+ + CDP-1,2-diisotetradecanoylglycerol  (cytosol)
   Genes: QIX89628.1

132. lactate oxidation, EC 1.1.2.3
   L-Lactate + Ubiquinone-8 => Ubiquinol-8 + Pyruvate  (cytosol)
   Genes: QIX93032.1

133. UTP:pyruvate 2-O-phosphotransferase, EC 2.7.1.40
   UTP + Pyruvate => UDP + Phosphoenolpyruvate + H+  (cytosol)
   Genes: QIX92822.1

134. pyruvate ferredoxin oxidoreductase, EC 1.2.7.1
   Reducedferredoxin + CO2 + Acetyl-CoA + H+ <=> Oxidizedferredoxin + CoA + Pyruvate  (cytosol)
   Genes: QIX90024.1

135. CTP:pyruvate 2-O-phosphotransferase, EC 2.7.1.40
   Pyruvate + CTP => Phosphoenolpyruvate + H+ + CDP  (cytosol)
   Genes: QIX92822.1

136. pyruvate carboxylase
   H2O + ATP + CO2 + Pyruvate => ADP + Phosphate + Oxaloacetate + 2 H+  (cytosol)

137. citrate oxaloacetate-lyase (forming acetate from the pro-S carboxymethyl group of citrate), EC 4.1.3.6
   Citrate <=> Acetate + Oxaloacetate  (cytosol)
   Genes: QIX92116.1 or QIX92103.1 or QIX92115.1 or QIX92104.1 or QIX92105.1 or QIX92114.1

138. 3-(indol-3-yl)pyruvate:ferredoxin oxidoreductase (decarboxylating,CoA-indole-acetylating), EC 1.2.7.8
   Indolepyruvate + CoA + Oxidizedferredoxin <=> S-2-(Indol-3-yl)acetyl-CoA + CO2 + Reducedferredoxin  (cytosol)
   Genes: QIX91491.1 or QIX91029.1 or QIX91030.1 or QIX91492.1

139. isoheptadecanoyl-lipoteichoic acid synthesis (n=24), linked, unsubstituted, EC 2.7.8.12
   Diglucosyl-1,2 diisoheptadecanoylglycerol + 24 CDPglycerol <=> Isoheptadecanoyllipoteichoic acid (n=24), linked, unsubstituted + 24 CMP + 24 H+  (cytosol)
   Genes: QIX93591.1

140. Undecaprenyl-diphospho-N-acetylmuramoyl-(N-acetylglucosamine)-, EC 6.3.1.2
   Undecaprenyl-diphospho-N-acetylmuramoyl-(N-acetylglucosamine)-L-alanyl-D-glutamyl-L-lysyl-D-alanyl-D-alanine + ATP + NH3 => Undecaprenyl-diphospho-N-acetylmuramoyl-(N-acetylglucosamine)-L-alanyl-D-glutaminyl-L-lysyl-D-alanyl-D-alanine + ADP + Phosphate + H+  (cytosol)
   Genes: QIX92979.1

141. guanylate kinase (GMP:dATP)
   H+ + dATP + GMP <=> GDP + dADP  (cytosol)
   Genes: QIX93955.1 or QIX89222.1

142. 6-methyl-3-hydroxy-octanoyl-ACP hydro-lyase, EC 4.2.1.0
   6-methyl-3-hydroxy-octanoyl-ACP <=> 6-methyl-trans-oct-2-enoyl-ACP + H2O  (cytosol)
   Genes: QIX92092.1

143. RNA transcription
   => RNA transcription  (cytosol)
   Genes: (QIX92572.1 or QIX92573.1) and QIX92002.1 and QIX89739.1 and (QIX90140.1 or QIX89261.1 or QIX90076.1 or QIX90148.1) and QIX91303.1 and (QIX92572.1 or QIX92573.1) and QIX90398.1

144. murein D,D-carboxypeptidase (murein5p4p) (periplasm), EC 3.4.16.4
   two linked disacharide pentapeptide and tetrapeptide murein units (uncrosslinked, middle of chain) + H2O <=> D-Alanine + two linked disacharide tetrapeptide murein units (uncrosslinked, middle of chain)  (cytosol)
   Genes: QIX93151.1 or QIX89499.1 or QIX89790.1 or QIX93055.1 or QIX90880.1 or QIX93972.1 or QIX92168.1 or QIX93810.1

145. UDP-N-acetylmuramoyl-L-alanyl-D-gamma-glutamyl-meso-2,6-diaminopimelate-D-alanine L,D-carboxypeptidase
   UDP-N-acetylmuramoyl-L-alanyl-D-gamma-glutamyl-meso-2,6-diaminopimelate-D-alanine + H2O <=> UDP-N-acetylmuramoyl-L-alanyl-D-gamma-glutamyl-meso-2-6-diaminopimelate + D-Alanine  (cytosol)
   Genes: QIX94121.1

146. murein D,D-carboxypeptidase (murein5px4p) (periplasm), EC 3.4.16.4
   two disacharide linked murein units, pentapeptide crosslinked tetrapeptide (A2pm->D-ala) (middle of chain) + H2O <=> D-Alanine + two disacharide linked murein units, tetrapeptide corsslinked tetrapeptide (A2pm->D-ala) (middle of chain)  (cytosol)
   Genes: QIX93151.1 or QIX89499.1 or QIX89790.1 or QIX93055.1 or QIX90880.1 or QIX93972.1 or QIX92168.1 or QIX93810.1

147. D-alanine-poly(phosphoribitol) ligase, EC 6.1.1.13
   45 ATP + 45 D-Alanine + Prenol-45n teichoic acid => 45 PPi + 45 AMP + 90 H+ + Prenol-45n teichoic acid-alanine substituted  (cytosol)

148. stearoyl-lipoteichoic acid synthesis (n=24), unlinked, D-alanine substituted
   24 ATP + 24 D-Alanine + Stearoyllipoteichoic acid (n=24), linked, unsubstituted => 24 PPi + 24 AMP + 48 H+ + Stearoyllipoteichoic acid (n=24), linked, D-alanine substituted  (cytosol)

149. murein D,D-endopeptidase (murein4px4p) (periplasm)
   two disacharide linked murein units, tetrapeptide corsslinked tetrapeptide (A2pm->D-ala) (middle of chain) + H2O <=> two linked disacharide tetrapeptide murein units (uncrosslinked, middle of chain)  (cytosol)
   Genes: QIX93151.1 or QIX89499.1 or QIX89790.1 or QIX93055.1 or QIX90880.1 or QIX93972.1 or QIX92168.1 or QIX93810.1

150. 3-hydroxyacyl-[acyl-carrier-protein] dehydratase (n-C18:1), EC 4.2.1.61
   (R)-3-hydroxy-cis-vacc-11-enoyl-[acyl-carrier protein] <=> trans-3-cis-11-vacceoyl-[acyl-carrier protein] + H2O  (cytosol)
   Genes: QIX92092.1

151. CDP-diacylglycerol synthetase (n-C12:0), EC 2.7.7.41
   1,2-didodecanoyl-sn-glycerol 3-phosphate + CTP => CDP-1,2-didodecanoylglycerol + PPi + H+  (cytosol)
   Genes: QIX89628.1

152. aminopeptidase, EC 3.4.13.18
   Ala-Leu + H2O => L-Alanine + L-Leucine  (cytosol)
   Genes: QIX92454.1 or QIX90183.1 or QIX90183.1 or QIX91310.1

153. isotetradecanoyl-lipoteichoic acid synthesis (n=24), linked, unsubstituted, EC 2.7.8.12
   Diglucosyl-1,2 diisotetradecanoylglycerol + 24 CDPglycerol <=> Isotetradecanoyllipoteichoic acid (n=24), linked, unsubstituted + 24 CMP + 24 H+  (cytosol)
   Genes: QIX93591.1

154. FACOAL170(anteiso), EC 6.2.1.3
   fa12 + ATP + CoA => fa12coa + PPi + AMP  (cytosol)
   Genes: QIX91732.1 or QIX93370.1 or QIX92020.1 or QIX92637.1

155. Protein biosynthesis
   => Protein biosynthesis  (cytosol)
   Genes: QIX91424.1 or QIX90567.1 or QIX92190.1 or QIX91427.1 or (QIX91764.1 and QIX89976.1 and QIX92265.1 and QIX92428.1 and QIX93023.1 and QIX91425.1 and QIX91329.1 and QIX89894.1 and QIX91314.1 and QIX91316.1 and QIX89611.1 and QIX89415.1 and QIX91319.1 and QIX93354.1 and QIX92018.1 and QIX91306.1 and QIX91293.1 and (QIX91763.1 or QIX90840.1) and QIX91325.1 and QIX89731.1 and QIX93353.1 and QIX91328.1 and QIX91333.1 and QIX90838.1 and QIX91294.1 and QIX91332.1 and QIX89315.1 and QIX90718.1 and QIX93773.1 and QIX91322.1 and QIX90837.1 and QIX92003.1 and QIX92203.1 and QIX89452.1 and QIX91330.1 and QIX90839.1 and QIX91320.1 and QIX90126.1 and QIX91313.1 and QIX89392.1 and QIX91331.1 and QIX90035.1 and QIX91430.1 and QIX89414.1 and QIX91326.1 and QIX89570.1 and QIX90459.1 and QIX91323.1 and QIX89806.1 and QIX91426.1 and QIX91317.1 and QIX92247.1 and QIX91318.1 and QIX92426.1 and QIX91307.1 and QIX92585.1 and QIX90085.1 and QIX90389.1 and QIX91315.1 and QIX91302.1 and QIX91304.1 and QIX90387.1 and QIX92456.1 and QIX89426.1 and QIX92584.1 and QIX90086.1 and QIX91305.1 and QIX91327.1 and QIX89583.1 and QIX91324.1 and QIX89896.1 and QIX91321.1)

156. polyphosphate kinase, EC 2.7.4.1
   ATP + Phosphate <=> ADP + PPi  (cytosol)
   Genes: QIX91672.1

157. dTDP-6-deoxy-L-mannose:NADP+ 4-oxidoreductase, EC 1.1.1.133
   GDP-L-rhamnose + NADP <=> GDP-4-oxo-L-rhamnose + NADPH + H+  (cytosol)
   Genes: QIX92478.1 or QIX92778.1 or QIX90090.1

158. CDP-diacylglycerol synthetase (n-C16:1), EC 2.7.7.41
   1,2-dihexadec-9-enoyl-sn-glycerol 3-phosphate + CTP => PPi + H+ + CDP-1,2-dihexadec-9-enoylglycerol  (cytosol)
   Genes: QIX89628.1

159. anteisopentadecanoyl-phosphatidate cytidylyltransferase, EC 2.7.7.41
   1,2-dianteisopentadecanoyl-sn-glycerol 3-phosphate + CTP => PPi + H+ + CDP-1,2-dianteisopentadecanoylglycerol  (cytosol)
   Genes: QIX89628.1

160. N-Acetyl-D-glucosamine(anhydrous)N-Acetylmuramyl-tripeptide amidase
   N-Acetyl-D-glucosamine(anhydrous)N-Acetylmuramyl-tripeptide + H2O <=> L-alanine-D-glutamate-meso-2,6-diaminoheptanedioate + N-Acetyl-D-glucosamine(anhydrous)N-Acetylmuramic acid  (cytosol)
   Genes: QIX91632.1 or QIX92983.1 or QIX92206.1

161. anhydrous-N-Acetylmuramyl-tripeptide amidase
   1,6-anhydrous-N-Acetylmuramyl-tripeptide + H2O <=> 1,6-anhydrous-N-Acetylmuramate + L-alanine-D-glutamate-meso-2,6-diaminoheptanedioate  (cytosol)
   Genes: QIX91632.1 or QIX92983.1 or QIX92206.1

162. anhydrous-N-Acetylmuramyl-tetrapeptide amidase
   1,6-anhydrous-N-Acetylmuramyl-tetrapeptide + H2O <=> L-alanine-D-glutamate-meso-2,6-diaminoheptanedioate-D-alanine + 1,6-anhydrous-N-Acetylmuramate  (cytosol)
   Genes: QIX91632.1 or QIX92983.1 or QIX92206.1

163. N-Acetyl-D-glucosamine(anhydrous)N-Acetylmuramyl-tetrapeptide amidase
   N-Acetyl-D-glucosamine(anhydrous)N-Acetylmuramyl-tetrapeptide + H2O <=> L-alanine-D-glutamate-meso-2,6-diaminoheptanedioate-D-alanine + N-Acetyl-D-glucosamine(anhydrous)N-Acetylmuramic acid  (cytosol)
   Genes: QIX91632.1 or QIX92983.1 or QIX92206.1

164. Lysophospholipase L2 (2-acylglycerophosphoglycerol, n-C14:1), EC 3.1.1.5
   2-Acyl-sn-glycero-3-phosphoglycerol tetradec-7-enoyl + H2O => H+ + Glycerophosphoglycerol + tetradecenoate  (cytosol)
   Genes: QIX90854.1 or QIX90855.1

165. NADH:hydrogen-peroxide oxidoreductase, EC 1.11.1.1
   NADH + H2O2 + H+ => 2 H2O + NAD  (cytosol)
   Genes: QIX90453.1 or QIX91085.1 or QIX93711.1 or QIX91084.1 or QIX90452.1

166. 1-Deoxy-D-xylulose kinase, EC 2.7.1.-
   1-Deoxy-D-xylulose + ATP => ADP + H+ + 1-deoxy-D-xylulose5-phosphate  (cytosol)
   Genes: QIX93414.1 or QIX93731.1 or QIX93830.1

167. 3-Phospho-D-glyceroyl phosphate phosphohydrolase, EC 3.6.1.7
   H2O + 1,3-Bisphospho-D-glycerate => Phosphate + H+ + 3-Phosphoglycerate  (cytosol)
   Genes: QIX93697.1

168. Arbutin 6-phosphate glucohydrolase, EC 3.2.1.86
   H2O + Arbutin-6P <=> D-glucose-6-phosphate + Quinol  (cytosol)
   Genes: QIX94017.1 or QIX93130.1 or QIX89735.1

169. 1-octadec-7-enoyl-sn-glycerol 3-phosphate O-acyltransferase (n-C18:1), EC 2.3.1.51
   Octadecenoyl-ACP + H+ + 1-octadec-11-enoyl-sn-glycerol 3-phosphate => 1,2-dioctadec-11-enoyl-sn-glycerol 3-phosphate + ACP  (cytosol)
   Genes: QIX92014.1 or QIX91676.1

170. CDP-diacylglycerol synthetase (n-C18:1), EC 2.7.7.41
   CTP + 1,2-dioctadec-11-enoyl-sn-glycerol 3-phosphate => PPi + H+ + CDP-1,2-dioctadec-11-enoylglycerol  (cytosol)
   Genes: QIX89628.1

171. 13-methyl-3-hydroxy-tetra-decanoyl-ACP hydro-lyase, EC 4.2.1.0
   13-methyl-3-hydroxy-tetra-decanoyl-ACP <=> 13-methyl-trans-tetra-dec-2-enoyl-ACP + H2O  (cytosol)
   Genes: QIX92092.1

172. 6-phospho-beta-glucosidase
   H2O + Salicin-6P => D-glucose-6-phosphate + Saligenin  (cytosol)
   Genes: QIX94017.1 or QIX93130.1 or QIX89735.1

173. anteisoheptadecanoyl-phosphatidate cytidylyltransferase, EC 2.7.7.41
   1,2-dianteisoheptadecanoyl-sn-glycerol 3-phosphate + CTP => PPi + H+ + CDP-1,2-dianteisoheptadecanoylglycerol  (cytosol)
   Genes: QIX89628.1

174. 3-hydroxyacyl-[acyl-carrier-protein] dehydratase (n-C18:0), EC 4.2.1.61
   R-3-Hydroxyoctadecanoyl-acyl-carrierprotein- <=> trans-octadec-2-enoyl-[acyl-carrier protein] + H2O  (cytosol)
   Genes: QIX92092.1

175. 3-Oxooctodecanoyl-ACP:malonyl-[acyl-carrier-protein] C-acyltransferase (decarboxylating), EC 2.3.1.0
   hexadecanoyl-acp + Malonyl-acyl-carrierprotein- => CO2 + ACP + 3-Oxooctodecanoyl-ACP  (cytosol)
   Genes: QIX92090.1

176. 3-Hydroxyoctodecanoyl-ACP:NADP+ oxidoreductase, EC 1.1.1.0
   3-Oxooctodecanoyl-ACP + NADPH + H+ <=> 3-Hydroxyoctodecanoyl-ACP + NADP  (cytosol)
   Genes: QIX92089.1

177. trans-Octodec-2-enoyl-ACP hydro-lyase, EC 4.2.1.0
   3-Hydroxyoctodecanoyl-ACP <=> trans-Octodec-2-enoyl-ACP + H2O  (cytosol)
   Genes: QIX92092.1

178. L-Lactate dehydrogenase (menaquinone), EC 1.1.2.3
   L-Lactate + Menaquinone 8 => Pyruvate + Menaquinol 8  (cytosol)
   Genes: QIX93032.1

179. anteisopentadecanoyl-lipoteichoic acid synthesis (n=24), linked, unsubstituted, EC 2.7.8.12
   Diglucosyl-1,2 dianteisopentadecanoylglycerol + 24 CDPglycerol <=> Anteisopentadecanoyllipoteichoic acid (n=24), linked, unsubstituted + 24 CMP + 24 H+  (cytosol)
   Genes: QIX93591.1

180. 9-methyl-3-hydroxy-decanoyl-ACP hydro-lyase, EC 4.2.1.0
   9-methyl-3-hydroxy-decanoyl-ACP <=> 9-methyl-trans-dec-2-enoyl-ACP + H2O  (cytosol)
   Genes: QIX92092.1

181. anteisoheptadecanoyl-lipoteichoic acid synthesis (n=24), linked, unsubstituted, EC 2.7.8.12
   Diglucosyl-1,2 dianteisoheptadecanoylglycerol + 24 CDPglycerol <=> Anteisoheptadecanoyllipoteichoic acid (n=24), linked, unsubstituted + 24 CMP + 24 H+  (cytosol)
   Genes: QIX93591.1

182. Lysophospholipase L2 (2-acylglycerophosphoethanolamine, n-C14:1), EC 3.1.1.5
   2-Acyl-sn-glycero-3-phosphoethanolamine tetradec-7-enoyl + H2O => H+ + Glycerophosphoethanolamine + tetradecenoate  (cytosol)
   Genes: QIX90854.1 or QIX90855.1

183. ATP:5-dehydro-2-deoxy-D-gluconate 6-phosphotransferase
   ATP + DKH => DKHP + ADP + H+  (cytosol)
   Genes: QIX91813.1

184. FACOAL140(ISO), EC 6.2.1.3
   fa1 + ATP + CoA => fa1coa + PPi + AMP  (cytosol)
   Genes: QIX91732.1 or QIX93370.1 or QIX92020.1 or QIX92637.1

185. CDP-diacylglycerol synthetase (n-C16:0), EC 2.7.7.41
   1,2-dihexadecanoyl-sn-glycerol 3-phosphate + CTP => PPi + H+ + CDP-1,2-dihexadecanoylglycerol  (cytosol)
   Genes: QIX89628.1

186. PPTT, EC 2.5.1.-, 2.5.1.33
   Isopentenyldiphosphate + pendp => PPi + H+ + all-trans-Hexaprenyl diphosphate  (cytosol)
   Genes: QIX90439.1

187. trans-hexaprenyltranstransferase, EC 2.5.1.-, 2.5.1.30
   Isopentenyldiphosphate + all-trans-Hexaprenyl diphosphate => all-trans-Heptaprenyl diphosphate + PPi + H+  (cytosol)
   Genes: QIX90439.1

188. rxn12008, EC 2.5.1.-
   Isopentenyldiphosphate + all-trans-Heptaprenyl diphosphate => Farnesylfarnesylgeraniol + PPi + H+  (cytosol)

189. FACOAL170(ISO), EC 6.2.1.3
   fa11 + ATP + CoA => fa11coa + PPi + AMP  (cytosol)
   Genes: QIX91732.1 or QIX93370.1 or QIX92020.1 or QIX92637.1

190. isopentadecanoyl-lipoteichoic acid synthesis (n=24), linked, unsubstituted, EC 2.7.8.12
   Diglucosyl-1,2 diisopentadecanoylglycerol + 24 CDPglycerol <=> Isopentadecanoyllipoteichoic acid (n=24), linked, unsubstituted + 24 CMP + 24 H+  (cytosol)
   Genes: QIX93591.1

191. Lysophospholipase L1 (2-acylglycerophosphoethanolamine, n-C18:0) (periplasm), EC 3.1.1.5
   H2O + H+ + L-2-Lysophosphatidylethanolamine => Glycerophosphoethanolamine + ocdca  (cytosol)
   Genes: QIX90854.1 or QIX90855.1

192. FACOAL150(ISO), EC 6.2.1.3
   fa3 + ATP + CoA => fa3coa + PPi + AMP  (cytosol)
   Genes: QIX91732.1 or QIX93370.1 or QIX92020.1 or QIX92637.1

193. isopentadecanoyl-phosphatidate cytidylyltransferase, EC 2.7.7.41
   1,2-diisopentadecanoyl-sn-glycerol 3-phosphate + CTP => PPi + H+ + CDP-1,2-diisopentadecanoylglycerol  (cytosol)
   Genes: QIX89628.1

194. Dihydrolipoamide:NAD+ oxidoreductase, EC 1.8.1.4
   Dihydrolipoamide + NAD <=> Lipoamide + NADH + H+  (cytosol)
   Genes: QIX90429.1 or QIX91158.1 or QIX91836.1

195. Lysophospholipase L2 (2-acylglycerophosphotidate, n-C14:1), EC 3.1.1.5
   2-tetradec-7-enoyl-sn-glycerol 3-phosphate + H2O => 2 H+ + Glycerol-3-phosphate + tetradecenoate  (cytosol)
   Genes: QIX90854.1 or QIX90855.1

196. murein D,D-endopeptidase (murein4px4px4p) (periplasm)
   three disacharide linked murein units (tetrapeptide crosslinked tetrapeptide (A2pm->D-ala) & tetrapeptide corsslinked tetrapeptide (A2pm->D-ala)) (middle of chain) + H2O <=> three disacharide linked murein units (tetrapeptide crosslinked tetrapeptide (A2pm->D-ala), one uncrosslinked tetrapaptide) (middle of chain)  (cytosol)
   Genes: QIX93151.1 or QIX89499.1 or QIX89790.1 or QIX93055.1 or QIX90880.1 or QIX93972.1 or QIX92168.1 or QIX93810.1

197. 6-phospho-beta-D-glucosyl-(1->4)-D-glucose 6-phosphoglucohydrolase, EC 3.2.1.86
   cellobiose 6-phoshate + H2O => D-Glucose + D-glucose-6-phosphate  (cytosol)
   Genes: QIX94017.1 or QIX93130.1 or QIX89735.1

198. myristoyl-lipoteichoic acid synthesis (n=24), linked, unsubstituted, EC 2.7.8.12
   Diglucosyl-1,2 dimyristoylglycerol + 24 CDPglycerol <=> Myristoyllipoteichoic acid (n=24), linked, unsubstituted + 24 CMP + 24 H+  (cytosol)
   Genes: QIX93591.1

199. Undecaprenyl-diphospho-N-acetylmuramoyl-(N-acetylglucosamine)-, EC 6.3.1.2
   ATP + NH3 + Undecaprenyl-diphospho-N-acetylmuramoyl--N-acetylglucosamine-L-ala-D-glu-meso-2-6-diaminopimeloyl-D-ala-D-ala => Undecaprenyl-diphospho-N-acetylmuramoyl-(N-acetylglucosamine)-L-alanyl-D-glutaminyl-meso-2,6-diaminopimeloyl-D-alanyl-D-alanine + ADP + Phosphate + H+  (cytosol)
   Genes: QIX92979.1

200. CDP-glycerol:poly(glycerophosphate) glycerophosphotransferase, EC 2.7.8.12
   N-Acetyl-beta-D-mannosaminyl-1,4-N-acetyl-D- glucosaminyldiphosphoundecaprenol + 45 CDPglycerol <=> 45 CMP + 45 H+ + Prenol-45n teichoic acid  (cytosol)
   Genes: QIX93591.1

201. Poly(glycerol-phosphate) alpha-glucosyltransferase, EC 2.4.1.52
   45 UDP-glucose + Prenol-45n teichoic acid => 45 UDP + Prenol-45n teichoic acid-glucose substituted  (cytosol)

202. Maltodextrin phosphorylase (maltohexaose)
   Phosphate + Maltohexaose <=> Glucose-1-phosphate + Maltopentaose  (cytosol)
   Genes: QIX92616.1 or QIX90125.1

203. Maltodextrin phosphorylase (maltopentaose)
   Maltopentaose + Phosphate <=> Glucose-1-phosphate + Maltotetraose  (cytosol)
   Genes: QIX92616.1 or QIX90125.1

204. 1,4-alpha-glucan-branching enzyme
   Phosphate + Glycogen <=> Glucose-1-phosphate + glycogen(n-1)  (cytosol)
   Genes: QIX92616.1 or QIX90125.1

205. glycogen synthase (ADPGlc), EC 2.4.1.21
   glycogen(n-1) + ADPglucose <=> Glycogen + ADP  (cytosol)
   Genes: QIX93239.1

206. 3-hydroxyacyl-[acyl-carrier-protein] dehydratase (n-C14:1), EC 4.2.1.61
   (R)-3-hydroxy-cis-myristol-7-eoyl-[acyl-carrier protein] <=> trans-3-cis-7-myristoleoyl-[acyl-carrier protein] + H2O  (cytosol)
   Genes: QIX92092.1

207. palmitoyl-lipoteichoic acid synthesis (n=24), linked, unsubstituted, EC 2.7.8.12
   Diglucosyl-1,2 dipalmitoylglycerol + 24 CDPglycerol <=> Palmitoyllipoteichoic acid (n=24), linked, unsubstituted + 24 CMP + 24 H+  (cytosol)
   Genes: QIX93591.1

208. Cystathionine L-homocysteine-lyase (deaminating), EC 4.4.1.8
   Cystathionine + H2O => NH3 + Pyruvate + Homocysteine  (cytosol)
   Genes: QIX92581.1 or QIX90046.1 or QIX91948.1

209. 4-amino-2-methyl-5-phosphomethylpyrimidine synthetase
   H2O + NAD + AIR <=> NADH + 2 Formate + 4 H+ + 4-Amino-5-phosphomethyl-2-methylpyrimidine  (cytosol)
   Genes: QIX90198.1

210. Cobalt-precorrin-2 C(20)-methyltransferase, EC 2.1.1.151
   S-Adenosyl-L-methionine + 2 H+ + Cobalt-precorrin 2 <=> Cobalt-precorrin 3 + S-Adenosyl-homocysteine  (cytosol)
   Genes: QIX90542.1

211. isoheptadecanoyl-phosphatidate cytidylyltransferase, EC 2.7.7.41
   1,2-diisoheptadecanoyl-sn-glycerol 3-phosphate + CTP => PPi + H+ + CDP-1,2-diisoheptadecanoylglycerol  (cytosol)
   Genes: QIX89628.1

212. polyphosphate kinase, EC 2.7.4.1
   ATP + PPi + H+ <=> ADP + Triphosphate  (cytosol)
   Genes: QIX91672.1

213. adenylate kinase (Inorganic triphosphate)
   AMP + Triphosphate <=> ADP + PPi  (cytosol)
   Genes: QIX91311.1

214. rxn42230_c0, EC 2.5.1.17
   Reduced-Flavoproteins + 2 Cbi(II) + 2 ATP <=> Oxidized-Flavoproteins + 3 H+ + 2 Triphosphate + 2 Adenosyl cobinamide  (cytosol)
   Genes: QIX89337.1 or QIX90385.1 or QIX89710.1

215. Nucleoside triphosphate pyrophosphorylase (dttp), EC 3.6.1.-
   H2O + TTP => PPi + 2 H+ + dTMP  (cytosol)
   Genes: QIX92183.1

216. (S)-2-Aceto-2-hydroxybutanoate pyruvate-lyase (carboxylating), EC 2.2.1.6
   2-Oxobutyrate + 2-Hydroxyethyl-ThPP <=> TPP + 2-Aceto-2-hydroxybutanoate  (cytosol)
   Genes: QIX90416.1 and QIX92692.1

217. 4-(phosphonooxy)threonine:NAD oxidoreductase, EC 1.1.1.262
   NAD + 4-(Phosphonooxy)-threonine => 3-Amino-2-oxopropyl phosphate + NADH + CO2  (cytosol)
   Genes: QIX92803.1 or QIX90983.1 or QIX91225.1 or QIX94119.1

218. rxn04132
   5-Hydroxyisourate + H2O => CO2 + H+ + (R)-Allantoin  (cytosol)

219. rxn04133
   H2O + 5-Hydroxyisourate => CO2 + H+ + Allantoin  (cytosol)

220. RXN-13329
   NH3 + Glyoxalate => Iminoglycine + H2O  (cytosol)

221. O-Succinylbenzoyl-CoA 1,4-dihydroxy-2-naphthoate-lyase, EC 4.1.3.36
   Succinylbenzoyl-CoA => CoA + 1-4-Dihydroxy-2-naphthoate  (cytosol)

222. TECA4S
   30 UDP-N-acetyl-D-galactosamine + H2O + 30 UDP-glucose => 30 UDP + 30 H+ + 30 UMP + tcam  (cytosol)

223. nitrite Reductase (Ubiquinole-8, periplasm)
   2 H+ + Nitrite + 3 Ubiquinol-8 => 2 H2O + NH3 + 3 Ubiquinone-8  (cytosol)

224. stearoyl-UDP-glucosyltransferase (monoglucosyl)
   1,2-Diacyl-sn-glycerol dioctadecanoyl + UDP-glucose => Monoglucosyl-1,2 distearoylglycerol + UDP  (cytosol)

225. stearoyl-UDP-glucosyltransferase (diglucosyl)
   UDP-glucose + Monoglucosyl-1,2 distearoylglycerol => UDP + Diglucosyl-1,2 distearoylglycerol  (cytosol)

226. stearoyl-lipoteichoic acid synthesis (n=24), linked, unsubstituted, EC 2.7.8.12
   Diglucosyl-1,2 distearoylglycerol + 24 CDPglycerol <=> Stearoyllipoteichoic acid (n=24), linked, unsubstituted + 24 CMP + 24 H+  (cytosol)
   Genes: QIX93591.1

227. stearoyl-lipoteichoic acid synthesis (n=24), linked, N-acetylglucosamine substituted, EC 2.7.8.-
   24 UDP-N-acetylglucosamine + Stearoyllipoteichoic acid (n=24), linked, unsubstituted => 24 UDP + Stearoyllipoteichoic acid (n=24), linked, N-acetyl-D-glucosamine  (cytosol)

228. stearoyl-lipoteichoic acid synthesis (n=24), linked, glucose substituted, EC 2.4.1.52
   24 UDP-glucose + Stearoyllipoteichoic acid (n=24), linked, unsubstituted => 24 UDP + Stearoyllipoteichoic acid (n=24), linked, glucose substituted  (cytosol)

229. diacylglycerol kinase (n-C18:0), EC 2.7.1.107
   ATP + 1,2-Diacyl-sn-glycerol dioctadecanoyl => ADP + 1,2-dioctadecanoyl-sn-glycerol 3-phosphate  (cytosol)

230. CDP-diacylglycerol synthetase (n-C18:0), EC 2.7.7.41
   1,2-dioctadecanoyl-sn-glycerol 3-phosphate + CTP => CDP-1,2-dioctadecanoylglycerol + PPi + H+  (cytosol)
   Genes: QIX89628.1

231. Adenosine 3',5'-bisphosphate 3'-phosphohydrolase, EC 3.1.3.7
   H2O + Adenosine 3-5-bisphosphate => Phosphate + AMP  (cytosol)

232. L-Arginine,NADPH:oxygen oxidoreductase (nitric-oxide-forming), EC 1.14.13.39
   NADPH + 3 O2 + 2 L-Arginine => 2 H2O + NADP + H+ + 2 Citrulline + 2 NO  (cytosol)

233. nitric oxide, NAD(P)H2:oxygen oxidoreductase, EC 1.14.12.17
   2 NO + NADH + 2 O2 => 2 Nitrate + NAD + H+  (cytosol)

234. 4-amino-2-methyl-5-phosphomethylpyrimidine synthetase
   H2O + AIR => 2 Formate + 4 H+ + 4-Amino-5-phosphomethyl-2-methylpyrimidine  (cytosol)

235. O3-acetyl-L-serine:thiosulfate 2-amino-2-carboxyethyltransferase (reducing, L-cysteine-forming), EC 2.5.1.47, 2.5.1.49
   H2S2O3 + O-Acetyl-L-serine + trdrd => Acetate + Sulfite + H+ + L-Cysteine + trdox  (cytosol)
   Genes: QIX92121.1

236. peptide-methionine:thioredoxin-disulfide S-oxidoreductase, EC 1.8.4.12
   Peptide-L-methionine + H2O + trdox <=> Peptide-L-methionine (R)-S-oxide + trdrd  (cytosol)
   Genes: QIX89874.1

237. hydrogen peroxide reductase (thioredoxin), EC 1.11.1.-
   H2O2 + trdrd => 2 H2O + trdox  (cytosol)
   Genes: QIX93018.1

238. biotin-carboxyl-carrier-protein:carbon-dioxide ligase (ADP-forming), EC 6.3.4.14
   H2CO3 + Holo-[carboxylase] + ATP => Carboxybiotin-carboxyl-carrier protein + ADP + Phosphate + H+  (cytosol)
   Genes: QIX92091.1 and QIX90151.1 and QIX92093.1

239. Acetyl-CoA:carbon-dioxide ligase (ADP-forming), EC 6.4.1.2
   Acetyl-CoA + Carboxybiotin-carboxyl-carrier protein => Malonyl-CoA + Holo-[carboxylase]  (cytosol)
   Genes: QIX92610.1 and (QIX92610.1 or QIX92094.1)

240. quinone reductase, EC 1.6.5.2, 1.6.5.3
   2-Demethylmenaquinone 8 + NADH + H+ => 2-Demethylmenaquinol 8 + NAD  (cytosol)
   Genes: QIX92133.1

241. fumarate reductase, EC 1.3.99.1
   Fumarate + 2-Demethylmenaquinol 8 => Succinate + 2-Demethylmenaquinone 8  (cytosol)